One subsystem of Path2Models BMID000000140466, a genome-scale metabolic model of Macaca mulatta: 7 reactions and 6 genes.
The model assigns no subsystems; reactions are grouped by the KEGG pathway of their KEGG reaction, so a group may be only a fragment of its pathway. Arrows are two-way because the pipeline did not curate directions.

- H(+) + L-2-aminoadipate + ATP <-> diphosphate(3-) + L-Aminoadipate_adenylate in the intracellular. L-2-aminoadipate-6-semialdehyde:NAD(P)+ 6-oxidoreductase (EC 1.2.1.31), encoded by ALDH7A1 or LOC716090.
- L-Aminoadipate_adenylate + Holo-Lys2 <-> H(+) + AMP + alpha-Aminoadipoyl-S-acyl enzyme in the intracellular. L-2-Aminoadipate-6-semialdehyde:NAD(P)+ 6-oxidoreductase (EC 1.2.1.31), encoded by ALDH7A1 or LOC716090.
- H(+) + alpha-Aminoadipoyl-S-acyl enzyme + NADPH <-> allysine zwitterion + NADP(+) + Holo-Lys2 in the intracellular. L-2-Aminoadipate-6-semialdehyde:NAD(P)+ 6-oxidoreductase (EC 1.2.1.31), encoded by ALDH7A1 or LOC716090.
- H2O + L-saccharopine + NADP(+) <-> H(+) + allysine zwitterion + NADPH + L-glutamate in the intracellular. N6-(L-1,3-Dicarboxypropyl)-L-lysine:NADP+ oxidoreductase (EC 1.5.1.10, 1.5.1.9), encoded by AASS.
- 2-oxoglutarate + L-2-aminoadipate <-> 2-oxoadipate(2-) + L-glutamate in the intracellular. L-2-aminoadipate:2-oxoglutarate aminotransferase (EC 2.6.1.39), encoded by AADAT.
- H2O + but-1-ene-1,2,4-tricarboxylate <-> (2R)-homocitrate in the intracellular. 2-Hydroxybutane-1,2,4-tricarboxylate hydro-lyase (EC 4.2.1.114, 4.2.1.36, 4.2.1.79), encoded by ACO1 or ACO2.
- H2O + L-saccharopine + NAD(+) <-> H(+) + NADH(2-) + 2-oxoglutarate + L-lysinium(1+) in the intracellular. N6-(L-1,3-Dicarboxypropyl)-L-lysine:NAD+ oxidoreductase (L-lysine-forming) (EC 1.5.1.7), encoded by AASS.

Subsystem: Lysine biosynthesis